65058.66 (emmamglass/PATHGENN): Pyruvate metabolism
Organism: Corynebacterium ulcerans
11 reactions and 17 genes.
The model file names no subsystems; reactions are grouped by the subsystem or pathway that their identifiers have in BiGG, VMH, KEGG or MetaCyc, so a group may be only a fragment of its pathway.
Identifiers like cue:CULC0102_1389 are KEGG genes, often of other species, which seem to stand in for this genome's matching genes.

1. Glyoxalase Ii, EC 3.1.2.6
   (R)-S-Lactoylglutathione + H2O ⇌ GSH + D-Lactate + H+  (cytosol)
   Genes: haxi:HAALTHF_35130n or cue:CULC0102_1389 or fpla:A4U99_17675 or cth:Cthe_1342 or mpd:MCP_1985

2. (R)-S-Lactoylglutathione methylglyoxal-lyase (isomerizing), EC 4.4.1.5
   (R)-S-Lactoylglutathione ⇌ 2-Oxopropanal + GSH  (cytosol)
   Genes: age:AA314_07099 or pcx:LPB68_10060

3. Acylphosphatase, EC 3.6.1.7
   Acetylphosphate + H2O → Acetate + Phosphate + H+  (cytosol)
   Genes: cue:CULC0102_1569

4. Pyruvate:Ubiquinone Oxidoreductase, EC 1.2.5.1
   Ferricytochrome b1 + H2O + Pyruvate ⇌ Ferrocytochrome b1 + CO2 + Acetate + 2 H+  (cytosol)
   Genes: cun:Cul210932_1940

5. (S)-Malate:(acceptor) oxidoreductase, EC 1.1.5.4
   L-Malate + FAD ⇌ Oxaloacetate + FADH2  (cytosol)
   Genes: cun:Cul210932_1472

6. Phosphoenolpyruvate Carboxylase, EC 4.1.1.31
   H2O + CO2 + Phosphoenolpyruvate ⇌ Phosphate + Oxaloacetate + H+  (cytosol)
   Genes: cun:Cul210932_1272

7. L-Lactate Dehydrogenase (Ferricytochrome), EC 1.1.2.3
   L-Lactate + 2 Cytochrome c3+ ⇌ Pyruvate + 2 H+ + 2 Cytochrome c2+  (cytosol)
   Genes: spiu:SPICUR_03650

8. Pyruvate Formate Lyase, EC 2.3.1.54
   CoA + Pyruvate ⇌ Acetyl-CoA + Formate  (cytosol)
   Genes: cul:CULC22_00299 or cul:CULC22_00298

9. Acetyl-CoA hydrolase, EC 3.1.2.1
   H2O + Acetyl-CoA → CoA + Acetate + H+  (cytosol)
   Genes: wvi:Weevi_0491

10. NTP:pyruvate O2-phosphotransferase, EC 2.7.1.40
   NTP + Pyruvate ⇌ NDP + Phosphoenolpyruvate + H+  (cytosol)
   Genes: cul:CULC22_01467

11. 'malic' enzyme, EC 1.1.1.38, 1.1.1.39
   NAD + L-Malate ⇌ NADH + CO2 + Pyruvate  (cytosol)
   Genes: rha:RHA1_ro00492